gapfilled_cpd00009_c0 (C-CoMP-STC/GEM-mit1002): Pentose phosphate pathway
Organism: an organism or community that the file does not name
21 reactions and 14 genes.
The model file names no subsystems; reactions are grouped by the subsystem or pathway that their identifiers have in BiGG, VMH, KEGG or MetaCyc, so a group may be only a fragment of its pathway.

1. ATP:D-ribose 5-phosphotransferase (rxn00772_c0), EC 2.7.1.15
   ATP + D-Ribose → ADP + H+ + ribose-5-phosphate  (cytosol)
   Genes: 2885

2. D-ribose-5-phosphate aldose-ketose-isomerase (rxn00777_c0), EC 5.3.1.6
   ribose-5-phosphate ⇌ D-Ribulose5-phosphate  (cytosol)
   Genes: 2889

3. D-Ribulose-5-phosphate 3-epimerase (rxn01116_c0), EC 5.1.3.1
   D-Ribulose5-phosphate ⇌ D-Xylulose5-phosphate  (cytosol)
   Genes: 425

4. Sedoheptulose-7-phosphate:D-glyceraldehyde-3-phosphate glycolaldehyde transferase (rxn01200_c0), EC 2.2.1.1
   Glyceraldehyde3-phosphate + Sedoheptulose7-phosphate ⇌ ribose-5-phosphate + D-Xylulose5-phosphate  (cytosol)
   Genes: 839

5. ATP:D-ribose-5-phosphate diphosphotransferase (rxn00770_c0), EC 2.7.6.1
   ATP + ribose-5-phosphate ⇌ AMP + H+ + PRPP  (cytosol)
   Genes: 1447 or 1448

6. D-Ribose 1,5-phosphomutase (rxn00778_c0), EC 5.4.2.2, 5.4.2.7
   Ribose 1-phosphate ⇌ ribose-5-phosphate  (cytosol)

7. D-ribose-5-phosphate aldose-ketose-isomerase (rxn15114_c0), EC 5.3.1.6
   alpha-D-Ribose 5-phosphate ⇌ D-Ribulose5-phosphate  (cytosol)

8. D-arabino-hex-3-ulose-6-phosphate formaldehyde-lyase (D-ribulose-5-phosphate-forming) (rxn03643_c0), EC 4.1.2.43
   Formaldehyde + D-Ribulose5-phosphate ⇌ D-arabino-6-Phospho-hex-3-ulose  (cytosol)

9. D-arabino-hex-3-ulose-6-phosphate isomerase (rxn16622_c0), EC 5.3.1.27
   D-arabino-6-Phospho-hex-3-ulose ⇌ 6-O-phosphonato-beta-D-fructofuranose  (cytosol)

10. TRANSALDOL-RXN (rxn29919_c0), EC 2.2.1.2
   Glyceraldehyde3-phosphate + Sedoheptulose7-phosphate ⇌ D-Erythrose4-phosphate + 6-O-phosphonato-beta-D-fructofuranose  (cytosol)

11. sedoheptulose-7-phosphate:D-glyceraldehyde-3-phosphate glyceronetransferase (rxn01333_c0), EC 2.2.1.2
   Glyceraldehyde3-phosphate + Sedoheptulose7-phosphate ⇌ D-fructose-6-phosphate + D-Erythrose4-phosphate  (cytosol)
   Genes: 2976

12. Deoxyribokinase (rxn01987_c0), EC 2.7.1.15
   ADP + H+ + deoxyribose-5-phosphate ⇌ ATP + Thyminose  (cytosol)
   Genes: 2885

13. beta-D-Glucose-6-phosphate:NADP+ 1-oxoreductase (rxn01975_c0), EC 1.1.1.49
   NADP + beta-D-Glucose 6-phosphate ⇌ NADPH + H+ + 6-phospho-D-glucono-1-5-lactone  (cytosol)

14. 6-Phospho-D-glucono-1,5-lactone lactonohydrolase (rxn01476_c0), EC 3.1.1.31
   H2O + 6-phospho-D-glucono-1-5-lactone → H+ + 6-Phospho-D-gluconate  (cytosol)
   Genes: 2323

15. 6-Phospho-D-gluconate hydro-lyase(2-dehydro-3-deoxy-6-phospho-D-gluconate-forming) (rxn01477_c0), EC 4.2.1.12
   6-Phospho-D-gluconate → H2O + 2-Keto-3-deoxy-6-phosphogluconate  (cytosol)
   Genes: 2322

16. 2-dehydro-3-deoxy-D-gluconate-6-phosphate D-glyceraldehyde-3-phosphate-lyase (rxn03884_c0), EC 4.1.2.-, 4.1.2.14
   2-Keto-3-deoxy-6-phosphogluconate ⇌ Pyruvate + Glyceraldehyde3-phosphate  (cytosol)
   Genes: 2320 or 2349

17. 6-Phospho-D-gluconate:NADP+ 2-oxidoreductase (decarboxylating) (rxn01115_c0), EC 1.1.1.351, 1.1.1.44
   NADP + 6-Phospho-D-gluconate → NADPH + CO2 + D-Ribulose5-phosphate  (cytosol)
   Genes: 2314

18. 6-Phospho-D-gluconate hydro-lyase(2-dehydro-3-deoxy-6-phospho-D-gluconate-forming) (rxn15296_c0), EC 4.2.1.12
   6-Phospho-D-gluconate → H2O + 2-Dehydro-3-deoxy-D-galactonate 6-phosphate  (cytosol)
   Genes: 2322

19. ATP:D-Gluconate 6-phosphotransferase (rxn01275_c0), EC 2.7.1.12
   ATP + GLCN ⇌ ADP + H+ + 6-Phospho-D-gluconate  (cytosol)

20. D-gluconate hydro-lyase (2-dehydro-3-deoxy-D-gluconate-forming) (rxn01121_c0), EC 4.2.1.140, 4.2.1.39
   GLCN → H2O + 2-keto-3-deoxygluconate  (cytosol)

21. ATP:2-dehydro-3-deoxy-D-gluconate 6-phosphotransferase (rxn01123_c0), EC 2.7.1.178, 2.7.1.45
   ATP + 2-keto-3-deoxygluconate → ADP + H+ + 2-Keto-3-deoxy-6-phosphogluconate  (cytosol)
   Genes: 3194 or 2350

Genes: 2320, 2349, 2889, 2885, 2322, 3194, 2350, 425, 2323, 2976, 1447, 1448, 2314, 839